Glycolysis/gluconeogenesis in Escherichia coli P0302293 10
Subsystem of AGORA2 Escherichia coli P0302293 10, a genome-scale metabolic model of Escherichia coli P0302293 10, version 2.01. It holds 33 reactions and 41 genes.

reaction | equation | compartment | EC | gene rule | PMID
6-phospho-beta-glucosidase | H2O + Salicin 6-phosphate -> 2-(Hydroxymethyl)phenol + D-Glucose 6-phosphate | cytosol | 3.2.1.86 | ECP030229310_RS22450 or ECP030229310_RS11350 or ECP030229310_RS18120 | -
alpha-D-Glucose 6-phosphate ketol-isomerase | D-Glucose 6-phosphate <-> beta-D-glucose 6-phosphate | cytosol | 5.3.1.9 | ECP030229310_RS24070 | -
beta-D-Glucose 6-phosphate ketol-isomerase | beta-D-glucose 6-phosphate <-> D-Fructose 6-phosphate | cytosol | 5.3.1.9 | ECP030229310_RS24070 | -
Phosphofructokinase | ATP + D-Fructose 6-phosphate -> ADP + D-Fructose 1,6-bisphosphate + H+ | cytosol | 2.7.1.11 | 1116079.3.2291_23.peg or 1116079.3.4467_22.peg | -
Fructose-Bisphosphate Aldolase | D-Fructose 1,6-bisphosphate <-> Dihydroxyacetone phosphate + Glyceraldehyde 3-phosphate | cytosol | 4.1.2.13 | 1116079.3.2682_4.peg or 1116079.3.3461_5.peg | -
Triose-Phosphate Isomerase | Dihydroxyacetone phosphate <-> Glyceraldehyde 3-phosphate | cytosol | 5.3.1.1 | 1116079.3.4470_45.peg | -
Glyceraldehyde-3-Phosphate Dehydrogenase | Glyceraldehyde 3-phosphate + NAD+ + phosphate <-> 3-Phospho-D-glyceroyl phosphate + H+ + NADH | cytosol | 1.2.1.12, 1.2.1.59 | 1116079.3.2008_11.peg | -
Acylphosphatase | 3-Phospho-D-glyceroyl phosphate + H2O -> 3-Phospho-D-glycerate + H+ + phosphate | cytosol | 3.6.1.7 | ECP030229310_RS08180 | -
Phosphoglycerate Kinase | 3-Phospho-D-glycerate + ATP <-> 3-Phospho-D-glyceroyl phosphate + ADP | cytosol | 2.7.2.3 | 1116079.3.3462_30.peg | -
Phosphoglycerate Mutase | D-Glycerate 2-phosphate <-> 3-Phospho-D-glycerate | cytosol | 5.4.2.1, 5.4.2.11, 5.4.2.12 | 1116079.3.1184_33.peg or 1116079.3.4983_33.peg | -
Fructose-Bisphosphatase | D-Fructose 1,6-bisphosphate + H2O -> D-Fructose 6-phosphate + phosphate | cytosol | 3.1.3.11 | 1116079.3.3471_10.peg or 1116079.3.4476_10.peg or 1116079.3.4782_8.peg | -
Glucose-6-Phosphate Isomerase | D-Glucose 6-phosphate <-> D-Fructose 6-phosphate | cytosol | 5.3.1.9 | 1116079.3.4572_27.peg | -
phosphoglucomutase | beta D-Glucose 1-phosphate <-> beta-D-glucose 6-phosphate | cytosol | 5.4.2.2 | ECP030229310_RS10425 | -
Phosphoglucomutase | D-Glucose 1-phosphate <-> D-Glucose 6-phosphate | cytosol | 5.4.2.2, 5.4.2.5, 5.4.2.8 | ECP030229310_RS06110 | -
Salicin 6 phosphate glucohydrolase | H2O + Salicin 6-phosphate -> 2-(Hydroxymethyl)phenol + beta-D-glucose 6-phosphate | cytosol | 3.2.1.86 | ECP030229310_RS17200 or (ECP030229310_RS22450 or ECP030229310_RS18120 or ECP030229310_RS11350) | -
Arbutin 6-phosphate glucohydrolase | Arbutin 6-phosphate + H2O -> D-Glucose 6-phosphate + Hydroquinone | cytosol | 3.2.1.86 | ECP030229310_RS22450 or ECP030229310_RS11350 or ECP030229310_RS18120 | -
Arbutin 6-phosphate glucohydrolase | Arbutin 6-phosphate + H2O -> beta-D-glucose 6-phosphate + Hydroquinone | cytosol | 3.2.1.86 | ECP030229310_RS17200 or (ECP030229310_RS22450 or ECP030229310_RS11350 or ECP030229310_RS18120) | -
Acetyl Coenzyme A Synthetase | Acetate + ATP + CoA -> Acetyl-CoA + AMP + Diphosphate | cytosol | 6.2.1.1 | ECP030229310_RS24305 | -
pyruvate dehydrogenase (dihydrolipoamide) reversible | S-Acetyldihydrolipoamide + CoA <-> Acetyl-CoA + dihydrolipoamide | cytosol | 2.3.1.12 | ECP030229310_RS03270 | -
pyruvate dehydrogenase (dihydrolipoamide dehydrogenase) | dihydrolipoamide + NAD+ -> H+ + lipoamide + NADH | cytosol | 1.8.1.4 | ECP030229310_RS03275 or ECP030229310_RS03275 or ECP030229310_RS04195 | -
alcohol dehydrogenase (ethanol) | Ethanol + NAD+ <-> Acetaldehyde + H+ + NADH | cytosol | 1.1.1.1, 1.1.1.71 | ECP030229310_RS11080 or ECP030229310_RS04340 or ECP030229310_RS25310 or ECP030229310_RS21730 or ECP030229310_RS10000 | -
6-phospho-beta-glucosidase | 6-Phospho-beta-D-glucosyl-(1,4)-D-glucose + H2O -> D-Glucose 6-phosphate + D-glucose | cytosol | 3.2.1.86 | ECP030229310_RS22450 or ECP030229310_RS18120 or ECP030229310_RS11350 | -
aldose 1-epimerase (glucose), reversible | beta D-glucose <-> D-glucose | cytosol | 5.1.3.3 | ECP030229310_RS06460 | -
Hexokinase (D-Glucose:ATP) | ATP + D-glucose -> ADP + D-Glucose 6-phosphate + H+ | cytosol | 2.7.1.1, 2.7.1.2 | ECP030229310_RS15630 | -
Enolase | D-Glycerate 2-phosphate <-> H2O + Phosphoenolpyruvate | cytosol | 4.2.1.11 | 1116079.3.3325_3.peg | -
Pyruvate Kinase | ADP + H+ + Phosphoenolpyruvate -> ATP + Pyruvate | cytosol | 2.7.1.40 | 1116079.3.2244_36.peg or 1116079.3.2417_36.peg | -
L-Lactate Dehydrogenase | L-lactate + NAD+ <-> H+ + NADH + Pyruvate | cytosol | 1.1.1.27 | ECP030229310_RS21840 | -
phosphoenolpyruvate synthase | ATP + H2O + Pyruvate -> AMP + 2 H+ + Phosphoenolpyruvate + phosphate | cytosol | 2.7.9.2 | ECP030229310_RS12095 | -
fructose-1-phosphate kinase | ATP + D-Fructose 1-phosphate -> ADP + D-Fructose 1,6-bisphosphate + H+ | cytosol | 2.7.1.56 | unknown gene and ECP030229310_RS14615 | -
Glucose-1-phosphatase, irreversible | D-Glucose 1-phosphate + H2O -> D-glucose + phosphate | cytosol | - | ECP030229310_RS08355 | -
glucose-1-phosphate adenylyltransferase | ATP + D-Glucose 1-phosphate + H+ -> ADP alpha-D-glucoside(2-) + Diphosphate | cytosol | 2.7.7.27 | ECP030229310_RS20845 and unknown gene | -
ATPD-glucose 6-phosphotransferase | ATP + beta D-glucose -> ADP + beta-D-glucose 6-phosphate + H+ | cytosol | 2.7.1.1 | ECP030229310_RS15630 | -
Phosphofructokinase | ATP + D-Tagatose 6-phosphate -> ADP + H+ + D-Tagatose 1,6-biphosphate | cytosol | 2.7.1.11 | (unknown gene and ECP030229310_RS14615) or ECP030229310_RS23515 | -